Bacteroides sp. 3_2_5 (cgj-tang/MAMBO_MCMC_run): Lysine metabolism
Organism: Bacteroides sp.
4 reactions and 1 gene.
The model file names no subsystems; reactions are grouped by the subsystem or pathway that their identifiers have in BiGG, VMH, KEGG or MetaCyc, so a group may be only a fragment of its pathway.

- LL-2,6-Diaminoheptanedioate + 2-Oxoglutarate <-> L-glutamate(1-) + H2O + H+ + 2,3,4,5-Tetrahydrodipicolinate in the cytosol. L,L-diaminopimelate aminotransferase (EC 2.6.1.83), encoded by 457392.3.peg.3966 [g5].
- L-allysine -> H2O + H+ + 1-piperideine-6-carboxylate in the cytosol. 2-Aminoadipate 6-semialdehyde (EC 1.4.1.18), no gene assigned.
- 6-amino-2-oxohexanoic acid <-> 1-piperideine-2-carboxylate + H2O in the cytosol. 6-Amino-2-oxohexanoate cyclation, no gene assigned.
- L-2-Amino-6-oxopimelate -> H2O + H+ + 2,3,4,5-Tetrahydrodipicolinate in the cytosol. L-2-Amino-6-oxopimelate conversion to 2,3,4,5-Tetrahydrodipicolinate (spontaneous), no gene assigned.